One subsystem of SRR9220113.asm1 (Gibbons-Lab/2021_microbiome_course_data), a genome-scale metabolic model of an organism or community that the file does not name: 23 reactions and 28 genes.
The model file names no subsystems; reactions are grouped by the subsystem or pathway that their identifiers have in BiGG, VMH, KEGG or MetaCyc, so a group may be only a fragment of its pathway.

1. GABA transport via ABC system  periplasm
   4-Aminobutanoate [periplasm] + ATP [cytosol] + H2O [cytosol] -> 4-Aminobutanoate [cytosol] + ADP [cytosol] + H+ [cytosol] + Phosphate [cytosol]
   Genes: k141_127_22 and k141_287_19 and k141_4_32

2. L Alaninylglutamate  LalaLglu  transport via ABC system  periplasm
   L-alanine-L-glutamate [periplasm] + ATP [cytosol] + H2O [cytosol] -> L-alanine-L-glutamate [cytosol] + ADP [cytosol] + H+ [cytosol] + Phosphate [cytosol]
   Genes: k141_283_3 and k141_283_4 and k141_283_5 and k141_283_6 and k141_283_8

3. L Alaninylhistidine  Ala His  transport via ABC system  periplasm
   L alaninylhistidine [periplasm] + ATP [cytosol] + H2O [cytosol] -> ADP [cytosol] + L alaninylhistidine [cytosol] + H+ [cytosol] + Phosphate [cytosol]
   Genes: k141_283_3 and k141_283_4 and k141_283_5 and k141_283_6 and k141_283_8

4. L Alaninylleucine  Ala Leu  transport via ABC system  periplasm
   L alaninylleucine [periplasm] + ATP [cytosol] + H2O [cytosol] -> ADP [cytosol] + L alaninylleucine [cytosol] + H+ [cytosol] + Phosphate [cytosol]
   Genes: k141_283_3 and k141_283_4 and k141_283_5 and k141_283_6 and k141_283_8

5. L Alaninylthreonine  Ala thr  transport via ABC system  periplasm
   L alaninylthreonine [periplasm] + ATP [cytosol] + H2O [cytosol] -> ADP [cytosol] + L alaninylthreonine [cytosol] + H+ [cytosol] + Phosphate [cytosol]
   Genes: k141_283_3 and k141_283_4 and k141_283_5 and k141_283_6 and k141_283_8

6. L Alaninyltryptophan  Ala Trp  transport via ABC system  periplasm
   L alaninyltryptophan [periplasm] + ATP [cytosol] + H2O [cytosol] -> ADP [cytosol] + L alaninyltryptophan [cytosol] + H+ [cytosol] + Phosphate [cytosol]
   Genes: k141_283_3 and k141_283_4 and k141_283_5 and k141_283_6 and k141_283_8

7. Carnosine transport via ABC system  periplasm
   ATP [cytosol] + L-Carnosine [periplasm] + H2O [cytosol] -> ADP [cytosol] + L-Carnosine [cytosol] + H+ [cytosol] + Phosphate [cytosol]
   Genes: k141_283_3 and k141_283_4 and k141_283_5 and k141_283_6 and k141_283_8

8. D Ornithine transport via ABC system  periplasm
   ATP [cytosol] + H2O [cytosol] + D-Ornithine [periplasm] -> ADP [cytosol] + H+ [cytosol] + D-Ornithine [cytosol] + Phosphate [cytosol]
   Genes: k141_127_15 and k141_127_17 and k141_144_121 and k141_144_122

9. D valine transport via ABC system  periplasm
   ATP [cytosol] + H2O [cytosol] + D Valine [periplasm] -> ADP [cytosol] + H+ [cytosol] + Phosphate [cytosol] + D Valine [cytosol]
   Genes: k141_91_113 and k141_91_114 and k141_91_115 and k141_91_116 and k141_91_119

10. L Glycinylglutamine  Gly Gln  transport via ABC system  periplasm
   ATP [cytosol] + L glycinylglutamine [periplasm] + H2O [cytosol] -> ADP [cytosol] + L glycinylglutamine [cytosol] + H+ [cytosol] + Phosphate [cytosol]
   Genes: k141_283_3 and k141_283_4 and k141_283_5 and k141_283_6 and k141_283_8

11. L Glycinylglutamate  Gly Glu  transport via ABC system  periplasm
   ATP [cytosol] + L glycinylglutamate [periplasm] + H2O [cytosol] -> ADP [cytosol] + L glycinylglutamate [cytosol] + H+ [cytosol] + Phosphate [cytosol]
   Genes: k141_283_3 and k141_283_4 and k141_283_5 and k141_283_6 and k141_283_8

12. L Glycinilglycine  Gly Gly  transport via ABC system  periplasm
   ATP [cytosol] + Glycylglycine [periplasm] + H2O [cytosol] -> ADP [cytosol] + Glycylglycine [cytosol] + H+ [cytosol] + Phosphate [cytosol]
   Genes: k141_283_3 and k141_283_4 and k141_283_5 and k141_283_6 and k141_283_8

13. L Glycinylmethionine  Gly Met  transport via ABC system  periplasm
   ATP [cytosol] + L Glycinylmethionine [periplasm] + H2O [cytosol] -> ADP [cytosol] + L Glycinylmethionine [cytosol] + H+ [cytosol] + Phosphate [cytosol]
   Genes: k141_283_3 and k141_283_4 and k141_283_5 and k141_283_6 and k141_283_8

14. L Glycinilphenylalanin  Gly Phe  transport via ABC system  periplasm
   ATP [cytosol] + Glycylphenylalanine [periplasm] + H2O [cytosol] -> ADP [cytosol] + Glycylphenylalanine [cytosol] + H+ [cytosol] + Phosphate [cytosol]
   Genes: k141_283_3 and k141_283_4 and k141_283_5 and k141_283_6 and k141_283_8

15. L Glycinylserine  Gly Ser  transport via ABC system  periplasm
   ATP [cytosol] + L glycinylserine [periplasm] + H2O [cytosol] -> ADP [cytosol] + L glycinylserine [cytosol] + H+ [cytosol] + Phosphate [cytosol]
   Genes: k141_283_3 and k141_283_4 and k141_283_5 and k141_283_6 and k141_283_8

16. L Histidinylglycine  His Gly  transport via ABC system  periplasm
   ATP [cytosol] + H2O [cytosol] + L histidinylglycine [periplasm] -> ADP [cytosol] + H+ [cytosol] + L histidinylglycine [cytosol] + Phosphate [cytosol]
   Genes: k141_283_3 and k141_283_4 and k141_283_5 and k141_283_6 and k141_283_8

17. L Histidinylhistidine  His His  transport via ABC system  periplasm
   ATP [cytosol] + H2O [cytosol] + L histidinylhistidine [periplasm] -> ADP [cytosol] + H+ [cytosol] + L histidinylhistidine [cytosol] + Phosphate [cytosol]
   Genes: k141_283_3 and k141_283_4 and k141_283_5 and k141_283_6 and k141_283_8

18. L leucylleucine  leuleu  transport via ABC system  periplasm
   ATP [cytosol] + H2O [cytosol] + Leucylleucine [periplasm] -> ADP [cytosol] + H+ [cytosol] + Leucylleucine [cytosol] + Phosphate [cytosol]
   Genes: k141_283_3 and k141_283_4 and k141_283_5 and k141_283_6 and k141_283_8

19. Phenylacetaldehyde transport via ABC system  periplasm
   ATP [cytosol] + H2O [cytosol] + Phenylacetaldehyde [periplasm] -> ADP [cytosol] + H+ [cytosol] + Phenylacetaldehyde [cytosol] + Phosphate [cytosol]
   Genes: k141_26_6

20. Phenyl ethylamine transport via ABC system  periplasm
   ATP [cytosol] + H2O [cytosol] + Phenethylamine [periplasm] -> ADP [cytosol] + H+ [cytosol] + Phenethylamine [cytosol] + Phosphate [cytosol]
   Genes: k141_26_6

21. Siroheme transport via ABC system  periplasm to cytosol
   ATP [cytosol] + H2O [cytosol] + Siroheme [periplasm] -> ADP [cytosol] + H+ [cytosol] + Phosphate [cytosol] + Siroheme [cytosol]
   Genes: k141_146_10 and k141_146_11 and k141_146_6 and k141_339_8

22. Urea transport via ABC system (periplasm)
   ATP [cytosol] + H2O [cytosol] + Urea [periplasm] -> ADP [cytosol] + H+ [cytosol] + Phosphate [cytosol] + Urea [cytosol]
   Genes: k141_91_113 and k141_91_114 and k141_91_116
   Rhea 32803, 32804; MetaNetX MNXR105155

23. Pentanesulfonate transport via ABC system  periplasm
   ATP [cytosol] + H2O [cytosol] + Pentanesulfonate [periplasm] -> ADP [cytosol] + H+ [cytosol] + Pentanesulfonate [cytosol] + Phosphate [cytosol]
   Genes: (k141_26_25 and k141_26_26 and k141_26_28) or (k141_282_20 and k141_282_21 and k141_282_22)
   MetaNetX MNXR105297

Genes: k141_127_22, k141_287_19, k141_4_32, k141_283_3, k141_283_4, k141_283_5, k141_283_6, k141_283_8, k141_127_15, k141_127_17, k141_144_121, k141_144_122, k141_91_113, k141_91_114, k141_91_115, k141_91_116, k141_91_119, k141_26_6, k141_146_10, k141_146_11, k141_146_6, k141_339_8, k141_26_25, k141_26_26, k141_26_28, k141_282_20, k141_282_21, k141_282_22

Subsystem: Transport, ABC system